TCA cycle in an organism or community that the file does not name
Subsystem of B3R18 (sirno/niche_expansion_data), a genome-scale metabolic model of an organism or community that the file does not name. It holds 3 reactions and 4 genes.
The model file names no subsystems; reactions are grouped by the subsystem or pathway that their identifiers have in BiGG, VMH, KEGG or MetaCyc, so a group may be only a fragment of its pathway.

- ATP + Bicarbonate + Pyruvate → ADP + H+ + Oxaloacetate + Phosphate in the cytosol. Pyruvate carboxylase (EC 6.4.1.1), encoded by SEED_fig_6666666_289155_peg_3048.
- NAD+ + Dihydrolipoamide → H+ + NADH + Lipoamide in the cytosol. Pyruvate dehydrogenase (dihydrolipoamide dehydrogenase) reversible (EC 1.8.1.4), encoded by SEED_fig_6666666_289155_peg_2449 or SEED_fig_6666666_289155_peg_3646.
- 2-Oxoglutarate + H+ + Lipoamide ⇌ CO2 + S Succinyldihydrolipoamide in the cytosol. Oxoglutarate dehydrogenase (lipoamide) (EC 1.2.4.2), encoded by SEED_fig_6666666_289155_peg_349.

Genes: SEED_fig_6666666_289155_peg_349, SEED_fig_6666666_289155_peg_3048, SEED_fig_6666666_289155_peg_2449, SEED_fig_6666666_289155_peg_3646